Path2Models BMID000000142303: Fatty acid degradation
Organism: Bifidobacterium animalis subsp. lactis Bi-07
2 reactions and 5 genes.
The model assigns no subsystems; reactions are grouped by the KEGG pathway of their KEGG reaction, so a group may be only a fragment of its pathway. Arrows are two-way because the pipeline did not curate directions.

reaction | equation | compartment | EC | gene rule | PMID
MNXR5765_i: primary_alcohol:NAD+ oxidoreductase | H(+) + NADH(2-) + aldehyde <=> NAD(+) + a primary alcohol | intracellular | 1.1.1.1, 1.1.1.71 | W91_0394 | -
MNXR2003_i: Palmitate:CoA ligase (AMP-forming) | diphosphate(3-) + AMP + palmitoyl-CoA <=> palmitate + CoA + ATP | intracellular | 6.2.1.12, 6.2.1.3 | W91_0705 or W91_0795 or W91_0926 or W91_1439 | -